One subsystem of 1496.5705.PATRIC.KEGGprot.bhi (csbl/cdifficile_diet_interactions), a genome-scale metabolic model of an organism or community that the file does not name: 4 reactions and 5 genes.
The model file names no subsystems; reactions are grouped by the subsystem or pathway that their identifiers have in BiGG, VMH, KEGG or MetaCyc, so a group may be only a fragment of its pathway.
Identifiers like cdf:CD630_35180 are KEGG genes, often of other species, which seem to stand in for this genome's matching genes.

1. UDP-N-acetylmuramate:L-alanine ligase (ADP-forming), EC 6.3.2.8
   UDP-MurNAc + ATP + L-Alanine => UDP-N-acetylmuramoyl-L-alanine + ADP + Phosphate + H+  (cytosol)
   Genes: cdf:CD630_35180

2. UDP-N-acetylmuramoyl-L-alanine:D-glutamate ligase(ADP-forming), EC 6.3.2.9
   UDP-N-acetylmuramoyl-L-alanine + ATP + D-Glutamate => UDP-N-acetylmuramoyl-L-alanyl-D-glutamate + ADP + Phosphate + H+  (cytosol)
   Genes: cdf:CD630_26530

3. D-Glutamine amidohydrolase, EC 3.5.1.2, 3.5.1.35, 3.5.1.38
   D-Glutamine + H2O => D-Glutamate + NH3  (cytosol)
   Genes: cdf:CD630_05580 or hht:F506_08165

4. Glutamate Racemase, EC 5.1.1.3
   L-Glutamate <=> D-Glutamate  (cytosol)
   Genes: cdf:CD630_35620

Subsystem: D-Glutamine and D-glutamate metabolism